ModelinRefCondition_glu5sa_c (bgoli/cbmpy-dev): Exchange and demand reactions
Organism: an organism or community that the file does not name
61 reactions.

Boundary reactions, cytosol, both ways: DNA; Cyanophycin (multi-Larginyl-poli [L--aspartic acid]) polimer (n); Growing PHB granule; N1-(alpha-D-ribosyl)-5,6-dimethylbenzimidazole.
Boundary reactions, extracellular space, both ways: Phosphate; Fe3+; potassium; Sulfate; H2O; Cu2+; Fe2+; magnesium; Bicarbonate; O2; Sodium; Mn2+; Molybdate; Nitrate; nickel; Calcium; Co2+; H+; Zinc.
Boundary reactions, extracellular space, leaves the system: L-Alanine; L-Glutamate; L-Lysine; Glycine; Ammonium; L-Malate; Succinate; Spermidine; L-Histidine; Cyanate; H2; Pyruvate; L-Leucine; Acetate; Citrate; L-Serine; L-Glutamine; butane-2,3-diol; Putrescine; L-Arginine; D-Glucose; Fumarate; L-Proline; Ethanol; Urea; D-Fructose; CO2; Carbon monoxide; Sucrose; 2-Oxoglutarate; 2-(beta-D-Glucosyl)-sn-glycerol.
Boundary reactions, cytosol, leaves the system: L-Glutamate 5-semialdehyde; Glycogen; 5-Methylthio-5-deoxy-D-ribulose 1-phosphate; PHB granule; DNA 5-methylcytosine; Cyanophycin (multi-Larginyl-poli [L--aspartic acid]) polimer (n+2).
Boundary reactions, extracellular space, enters the system: Photon.